Retinol metabolism in an organism or community that the file does not name
Subsystem of Faecalibacterium_SEED_model (itsamit/Type-2-diabetes), a genome-scale metabolic model of an organism or community that the file does not name. It holds 4 reactions and 2 genes.
The model file names no subsystems; reactions are grouped by the subsystem or pathway that their identifiers have in BiGG, VMH, KEGG or MetaCyc, so a group may be only a fragment of its pathway.

- Palmitoyl-CoA + Retinol <=> CoA + Retinol palmitate in the cytosol_0. Palmitoyl-CoA:retinol O-acyltransferase (EC 2.3.1.76), encoded by fig|6666666.1102738.peg.484.
- Retinol + Acyl-CoA <=> CoA + H+ + Retinyl ester in the cytosol_0. Acyl-CoA:retinol O-acyltransferase (EC 2.3.1.76), encoded by fig|6666666.1102738.peg.484.
- NAD + Retinol <=> NADH + H+ + Retinal in the cytosol_0. Retinol:NAD+ oxidoreductase (EC 1.1.1.1, 1.1.1.105), encoded by fig|6666666.1102738.peg.1873.
- Palmitoyl-CoA + 11-cis-Retinol <=> CoA + 11-cis-Retinyl palmitate in the cytosol_0. Palmitoyl-CoA:retinol O-acyltransferase (EC 2.3.1.76), encoded by fig|6666666.1102738.peg.484.